Transport, Inner Membrane in an organism or community that the file does not name (part 1 of 2)
Subsystem of SRR9274838.asm1 (Gibbons-Lab/2021_microbiome_course_data), a genome-scale metabolic model of an organism or community that the file does not name. It holds 220 reactions and 72 genes.
The model file names no subsystems; reactions are grouped by the subsystem or pathway that their identifiers have in BiGG, VMH, KEGG or MetaCyc, so a group may be only a fragment of its pathway.

reaction | equation | compartment | EC | gene rule | PMID
1,2 diacylglycerol transport via flipping (periplasm to cytoplasm, n-C12:0) | 1,2-Diacyl-sn-glycerol (didodecanoyl, n-C12:0) [periplasm] → 1,2-Diacyl-sn-glycerol (didodecanoyl, n-C12:0) [cytosol] | several | - | - | -
1,2 diacylglycerol transport via flipping (periplasm to cytoplasm, n-C14:0) | 1,2-Diacyl-sn-glycerol (ditetradecanoyl, n-C14:0) [periplasm] → 1,2-Diacyl-sn-glycerol (ditetradecanoyl, n-C14:0) [cytosol] | several | - | - | -
1,2 diacylglycerol transport via flipping (periplasm to cytoplasm, n-C14:1) | 1,2-Diacyl-sn-glycerol (ditetradec-7-enoyl, n-C14:1) [periplasm] → 1,2-Diacyl-sn-glycerol (ditetradec-7-enoyl, n-C14:1) [cytosol] | several | - | - | -
1,2 diacylglycerol transport via flipping (periplasm to cytoplasm, n-C16:0) | 1,2-Diacyl-sn-glycerol (dihexadecanoyl, n-C16:0) [periplasm] → 1,2-Diacyl-sn-glycerol (dihexadecanoyl, n-C16:0) [cytosol] | several | - | - | -
1,2 diacylglycerol transport via flipping (periplasm to cytoplasm, n-C16:1) | 1,2-Diacyl-sn-glycerol (dihexadec-9-enoyl, n-C16:1) [periplasm] → 1,2-Diacyl-sn-glycerol (dihexadec-9-enoyl, n-C16:1) [cytosol] | several | - | - | -
1,2 diacylglycerol transport via flipping (periplasm to cytoplasm, n-C18:0) | 1,2-Diacyl-sn-glycerol (dioctadecanoyl, n-C18:0) [periplasm] → 1,2-Diacyl-sn-glycerol (dioctadecanoyl, n-C18:0) [cytosol] | several | - | - | -
1,2 diacylglycerol transport via flipping (periplasm to cytoplasm, n-C18:1) | 1,2-Diacyl-sn-glycerol (dioctadec-11-enoyl, n-C18:1) [periplasm] → 1,2-Diacyl-sn-glycerol (dioctadec-11-enoyl, n-C18:1) [cytosol] | several | - | - | -
2 5 diketo D gluconate transport via proton symport  reversible  periplasm | 2,5-diketo-D-gluconate [periplasm] + H+ [periplasm] → 2,5-diketo-D-gluconate [cytosol] + H+ [cytosol] | several | - | - | -
2-Acyl-sn-glycero-3-phosphatidate (n-C14:1) transporter via facilitated diffusion (periplasm) | 2-tetradec-7-enoyl-sn-glycerol 3-phosphate [periplasm] → 2-tetradec-7-enoyl-sn-glycerol 3-phosphate [cytosol] | several | - | - | -
2-Acyl-sn-glycero-3-phosphoethanolamine (n-C12:0) transporter via facilitated diffusion (periplasm) | 2-Acyl-sn-glycero-3-phosphoethanolamine (n-C12:0) [periplasm] → 2-Acyl-sn-glycero-3-phosphoethanolamine (n-C12:0) [cytosol] | several | - | - | -
2-Acyl-sn-glycero-3-phosphoethanolamine (n-C14:0) transporter via facilitated diffusion (periplasm) | 2-Acyl-sn-glycero-3-phosphoethanolamine (n-C14:0) [periplasm] → 2-Acyl-sn-glycero-3-phosphoethanolamine (n-C14:0) [cytosol] | several | - | - | -
2-Acyl-sn-glycero-3-phosphoethanolamine (n-C14:1) transporter via facilitated diffusion (periplasm) | 2-Acyl-sn-glycero-3-phosphoethanolamine (n-C14:1) [periplasm] → 2-Acyl-sn-glycero-3-phosphoethanolamine (n-C14:1) [cytosol] | several | - | - | -
2-Acyl-sn-glycero-3-phosphoethanolamine (n-C16:1) transporter via facilitated diffusion (periplasm) | 2-Acyl-sn-glycero-3-phosphoethanolamine (n-C16:1) [periplasm] → 2-Acyl-sn-glycero-3-phosphoethanolamine (n-C16:1) [cytosol] | several | - | - | -
2-Acyl-sn-glycero-3-phosphoethanolamine (n-C18:1) transporter via facilitated diffusion (periplasm) | 2-Acyl-sn-glycero-3-phosphoethanolamine (n-C18:1) [periplasm] → 2-Acyl-sn-glycero-3-phosphoethanolamine (n-C18:1) [cytosol] | several | - | - | -
2-Acyl-sn-glycero-3-phosphoglycerol (n-C12:0) transporter via facilitated diffusion (periplasm) | 2-Acyl-sn-glycero-3-phosphoglycerol (n-C12:0) [periplasm] → 2-Acyl-sn-glycero-3-phosphoglycerol (n-C12:0) [cytosol] | several | - | - | -
2-Acyl-sn-glycero-3-phosphoglycerol (n-C14:0) transporter via facilitated diffusion (periplasm) | 2-Acyl-sn-glycero-3-phosphoglycerol (n-C14:0) [periplasm] → 2-Acyl-sn-glycero-3-phosphoglycerol (n-C14:0) [cytosol] | several | - | - | -
2-Acyl-sn-glycero-3-phosphoglycerol (n-C14:1) transporter via facilitated diffusion (periplasm) | 2-Acyl-sn-glycero-3-phosphoglycerol (n-C14:1) [periplasm] → 2-Acyl-sn-glycero-3-phosphoglycerol (n-C14:1) [cytosol] | several | - | - | -
2-Acyl-sn-glycero-3-phosphoglycerol (n-C16:0) transporter via facilitated diffusion (periplasm) | 2-Acyl-sn-glycero-3-phosphoglycerol (n-C16:0) [periplasm] → 2-Acyl-sn-glycero-3-phosphoglycerol (n-C16:0) [cytosol] | several | - | - | -
2-Acyl-sn-glycero-3-phosphoglycerol (n-C16:1) transporter via facilitated diffusion (periplasm) | 2-Acyl-sn-glycero-3-phosphoglycerol (n-C16:1) [periplasm] → 2-Acyl-sn-glycero-3-phosphoglycerol (n-C16:1) [cytosol] | several | - | - | -
2-Acyl-sn-glycero-3-phosphoglycerol (n-C18:0) transporter via facilitated diffusion (periplasm) | 2-Acyl-sn-glycero-3-phosphoglycerol (n-C18:0) [periplasm] → 2-Acyl-sn-glycero-3-phosphoglycerol (n-C18:0) [cytosol] | several | - | - | -
2-Acyl-sn-glycero-3-phosphoglycerol (n-C18:1) transporter via facilitated diffusion (periplasm) | 2-Acyl-sn-glycero-3-phosphoglycerol (n-C18:1) [periplasm] → 2-Acyl-sn-glycero-3-phosphoglycerol (n-C18:1) [cytosol] | several | - | - | -
2 ketogluconate transporter | 2-Dehydro-D-gluconate [periplasm] + H+ [periplasm] → 2-Dehydro-D-gluconate [cytosol] + H+ [cytosol] | several | - | - | -
H+/Isovalerate symport (periplasm) | 3-Methylbutanoic acid [periplasm] + H+ [periplasm] → 3-Methylbutanoic acid [cytosol] + H+ [cytosol] | several | - | - | -
4-hydroxybenzoate transport out via antiporter | 4-Hydroxybenzoate [cytosol] + H+ [periplasm] → 4-Hydroxybenzoate [periplasm] + H+ [cytosol] | several | - | k141_166_57 | -
4 Oxopentanoate transport via Na symport | 4 Oxopentanoate [periplasm] + Sodium [periplasm] → 4 Oxopentanoate [cytosol] + Sodium [cytosol] | several | - | - | -
Acetaldehyde reversible transport (periplasm) | Acetaldehyde [periplasm] ⇌ Acetaldehyde [cytosol] | several | - | none (spontaneous) | -
N-Acetyl-D-glucosamine transport via PEP:Pyr PTS  (periplasm) | N-Acetyl-D-glucosamine [periplasm] + Phosphoenolpyruvate [cytosol] → N-Acetyl-D-glucosamine 6-phosphate [cytosol] + Pyruvate [cytosol] | several | - | k141_252_54 | -
Acetate transport out via proton symport (periplasm) | Acetate [periplasm] + H+ [periplasm] → Acetate [cytosol] + H+ [cytosol] | several | - | - | -
Adenine transport via proton symport (reversible) (periplasm) | Adenine [periplasm] + H+ [periplasm] → Adenine [cytosol] + H+ [cytosol] | several | - | k141_274_69 | -
Adenosine transport in via proton symport (periplasm) | Adenosine [periplasm] + H+ [periplasm] → Adenosine [cytosol] + H+ [cytosol] | several | - | k141_203_22 | -
AEP transport via ABC system periplasm | 2-Aminoethylphosphonate [periplasm] + ATP [cytosol] + H2O [cytosol] → 2-Aminoethylphosphonate [cytosol] + ADP [cytosol] + H+ [cytosol] + Phosphate [cytosol] | several | - | k141_135_6 | -
D-alanyl-D-alanine (DalaDala) transport via ABC system (periplasm) | D-Alanyl-D-alanine [periplasm] + ATP [cytosol] + H2O [cytosol] → ADP [cytosol] + D-Alanyl-D-alanine [cytosol] + H+ [cytosol] + Phosphate [cytosol] | several | - | - | -
L-alanine transport via ABC system (periplasm) | L-Alanine [periplasm] + ATP [cytosol] + H2O [cytosol] → ADP [cytosol] + L-Alanine [cytosol] + H+ [cytosol] + Phosphate [cytosol] | several | - | k141_135_8 or (k141_135_8 and k141_68_102) | -
L-alanine transport in via sodium symport (periplasm) | L-Alanine [periplasm] + Sodium [periplasm] → L-Alanine [cytosol] + Sodium [cytosol] | several | - | k141_0_71 | -
Ampicilin transport  periplasm | Ampicillin [periplasm] → Ampicillin [cytosol] | several | - | - | -
L-arginine transport via ABC system (periplasm) | L-Arginine [periplasm] + ATP [cytosol] + H2O [cytosol] → ADP [cytosol] + L-Arginine [cytosol] + H+ [cytosol] + Phosphate [cytosol] | several | 3.6.3.21 | k141_135_6 or k141_202_12 or k141_203_26 | -
Arsenate reversible transport via symport (periplasm) | Arsenate [periplasm] + H+ [periplasm] → Arsenate [cytosol] + H+ [cytosol] | several | - | k141_101_92 | -
L-aspartate transport via ABC system (periplasm) | L-Aspartate [periplasm] + ATP [cytosol] + H2O [cytosol] → ADP [cytosol] + L-Aspartate [cytosol] + H+ [cytosol] + Phosphate [cytosol] | several | 3.6.3.21 | k141_135_6 or k141_202_12 or k141_68_102 | -
L-aspartate uptake via facillitated diffusion | L-Aspartate [periplasm] ⇌ L-Aspartate [cytosol] | several | - | k141_280_35 | -
Succinate:aspartate antiporter (periplasm) | L-Aspartate [periplasm] + Succinate [cytosol] ⇌ L-Aspartate [cytosol] + Succinate [periplasm] | several | - | k141_149_61 | -
Succinate transport via diffusion in (periplasm) | Succinate [periplasm] ⇌ Succinate [cytosol] | several | - | k141_280_35 | -
Succinate:fumarate antiporter (periplasm) | Fumarate [periplasm] + Succinate [cytosol] ⇌ Fumarate [cytosol] + Succinate [periplasm] | several | - | k141_149_61 | -
Fumarate transport via diffusion in (periplasm) | Fumarate [periplasm] ⇌ Fumarate [cytosol] | several | - | k141_280_35 | -
Succintate transport via proton symport (3 H) (periplasm) | 3 H+ [periplasm] + Succinate [periplasm] → 3 H+ [cytosol] + Succinate [cytosol] | several | - | k141_149_61 | -
Succinate:malate antiporter (periplasm) | L-Malate [periplasm] + Succinate [cytosol] ⇌ L-Malate [cytosol] + Succinate [periplasm] | several | - | k141_149_61 | -
Succinate:D-tartrate antiporter (periplasm) | Succinate [cytosol] + D-tartrate [periplasm] ⇌ Succinate [periplasm] + D-tartrate [cytosol] | several | - | k141_149_61 | -
D Tartrate facilitated transport periplasm | D-tartrate [periplasm] ⇌ D-tartrate [cytosol] | several | - | k141_135_26 | -
L-asparate transport via proton symport (3 H) (periplasm) | L-Aspartate [periplasm] + 3 H+ [periplasm] → L-Aspartate [cytosol] + 3 H+ [cytosol] | several | - | k141_149_61 | -
Butyrate transport via proton symport, reversible (periplasm) | Butyrate (n-C4:0) [periplasm] + H+ [periplasm] → Butyrate (n-C4:0) [cytosol] + H+ [cytosol] | several | - | - | -
Benzoate transport in via proton symport  2H | Benzoate [periplasm] + 2 H+ [periplasm] → Benzoate [cytosol] + 2 H+ [cytosol] | several | - | - | -
Calcium transport via ABC system (periplasm) | ATP [cytosol] + Calcium [periplasm] + H2O [cytosol] → ADP [cytosol] + Calcium [cytosol] + H+ [cytosol] + Phosphate [cytosol] | several | 3.6.3.8 | k141_69_120 | -
L-Cysteinylglycine (Cys-Gly) transport via ABC system (periplasm) | ATP [cytosol] + Cys Gly [periplasm] + H2O [cytosol] → ADP [cytosol] + Cys Gly [cytosol] + H+ [cytosol] + Phosphate [cytosol] | several | - | - | -
Choline transport via ABC system (periplasm) | ATP [cytosol] + Choline [periplasm] + H2O [cytosol] → ADP [cytosol] + Choline [cytosol] + H+ [cytosol] + Phosphate [cytosol] | several | - | k141_68_42 or (k141_68_42 and k141_68_43) | -
Chloramphenicol transport via diffusion  periplasm to cytosol | Chloramphenicol [periplasm] → Chloramphenicol [cytosol] | several | - | - | -
CO2 transporter via diffusion (periplasm) | CO2 [periplasm] ⇌ CO2 [cytosol] | several | - | none (spontaneous) | -
L-carnitine transport via ABC system (periplasm) | ATP [cytosol] + L-Carnitine [periplasm] + H2O [cytosol] → ADP [cytosol] + L-Carnitine [cytosol] + H+ [cytosol] + Phosphate [cytosol] | several | - | k141_68_42 or (k141_68_42 and k141_68_43) | -
Crotonobetaine transport via ABC system (periplasm) | ATP [cytosol] + Crotonobetaine [periplasm] + H2O [cytosol] → ADP [cytosol] + Crotonobetaine [cytosol] + H+ [cytosol] + Phosphate [cytosol] | several | - | k141_68_42 and k141_68_43 | -
Cronobetaine outward transport (H+ antiport) | Crotonobetaine [periplasm] + H+ [periplasm] ⇌ Crotonobetaine [cytosol] + H+ [cytosol] | several | - | - | -
Copper transport via ABC system (periplasm) | ATP [cytosol] + Copper [periplasm] + H2O [cytosol] → ADP [cytosol] + Copper [cytosol] + H+ [cytosol] + Phosphate [cytosol] | several | 3.6.3.4 | k141_104_71 or k141_280_72 | -
Cytidine transport in via proton symport (periplasm) | Cytidine [periplasm] + H+ [periplasm] → Cytidine [cytosol] + H+ [cytosol] | several | - | k141_203_22 | -
Co transport via diffusion (periplasm to cytosol) | Carbon monoxide [periplasm] ⇌ Carbon monoxide [cytosol] | several | - | none (spontaneous) | -
Deoxyadenosine transport in via proton symport (periplasm) | Deoxyadenosine [periplasm] + H+ [periplasm] → Deoxyadenosine [cytosol] + H+ [cytosol] | several | - | k141_203_22 | -
D-alanine transport via ABC peptide transporter | D-Alanine [periplasm] + ATP [cytosol] + H2O [cytosol] → ADP [cytosol] + D-Alanine [cytosol] + H+ [cytosol] + Phosphate [cytosol] | several | - | k141_0_19 | -
Deoxycytidine transport in via proton symport (periplasm) | Deoxycytidine [periplasm] + H+ [periplasm] → Deoxycytidine [cytosol] + H+ [cytosol] | several | - | k141_203_22 | -
Deoxyguanosine transport in via proton symport (periplasm) | Deoxyguanosine [periplasm] + H+ [periplasm] → Deoxyguanosine [cytosol] + H+ [cytosol] | several | - | k141_203_22 | -
Deoxyinosine transport in via proton symport (periplasm) | Deoxyinosine [periplasm] + H+ [periplasm] → Deoxyinosine [cytosol] + H+ [cytosol] | several | - | k141_203_22 | -
Deoxy D ribose transport via proton symport periplasm | Deoxyribose [periplasm] + H+ [periplasm] → Deoxyribose [cytosol] + H+ [cytosol] | several | - | k141_94_31 | -
Deoxyuridine transport in via proton symport (periplasm) | Deoxyuridine [periplasm] + H+ [periplasm] → Deoxyuridine [cytosol] + H+ [cytosol] | several | - | k141_203_22 | -
1-deoxy-d-xyluose transport | 1-deoxy-D-xylulose [periplasm] + H+ [periplasm] → 1-deoxy-D-xylulose [cytosol] + H+ [cytosol] | several | - | - | -
D-lactate transport via proton symport (periplasm) | H+ [periplasm] + D-Lactate [periplasm] → H+ [cytosol] + D-Lactate [cytosol] | several | - | k141_101_97 | -
Ethanolamine transport in via proton symport | Ethanolamine [periplasm] + H+ [periplasm] → Ethanolamine [cytosol] + H+ [cytosol] | several | - | k141_150_180 | -
Ethanol reversible transport via diffusion (periplasm) | Ethanol [periplasm] ⇌ Ethanol [cytosol] | several | - | none (spontaneous) | -
Fatty-acid--CoA ligase (pentanoate / valerate transport via vectoral Co-A coupling) | ATP [cytosol] + CoA [cytosol] + H+ [periplasm] + Pentanoate [periplasm] → AMP [cytosol] + H+ [cytosol] + Diphosphate [cytosol] + Pentanoyl-CoA [cytosol] | several | - | k141_101_105 or k141_110_7 | -
Formaldehyde transport via diffusion (periplasm) | Formaldehyde [periplasm] ⇌ Formaldehyde [cytosol] | several | - | none (spontaneous) | -
Iron (III) transport via ABC system (GTP) (periplasm) | Iron (Fe3+) [periplasm] + GTP [cytosol] + H2O [cytosol] → Iron (Fe3+) [cytosol] + GDP [cytosol] + H+ [cytosol] + Phosphate [cytosol] | several | - | k141_117_71 | -
Enterochelin transport2 via ABC system periplasm | ATP [cytosol] + Enterochelin [cytosol] + H2O [cytosol] → ADP [cytosol] + Enterochelin [periplasm] + H+ [cytosol] + Phosphate [cytosol] | several | - | k141_280_106 | -
Fructose transport via PEP:Pyr PTS (f6p generating) (periplasm) | D-Fructose [periplasm] + Phosphoenolpyruvate [cytosol] → D-Fructose 6-phosphate [cytosol] + Pyruvate [cytosol] | several | - | k141_252_54 | -
D-fructose transport via PEP:Pyr PTS (periplasm) | D-Fructose [periplasm] + Phosphoenolpyruvate [cytosol] → D-Fructose 1-phosphate [cytosol] + Pyruvate [cytosol] | several | - | k141_252_54 | -
L-fucose transport via proton symport (periplasm) | L-Fucose [periplasm] + H+ [periplasm] → L-Fucose [cytosol] + H+ [cytosol] | several | - | k141_159_11 | -
Fumarate transport via proton symport (3 H) (periplasm) | Fumarate [periplasm] + 3 H+ [periplasm] → Fumarate [cytosol] + 3 H+ [cytosol] | several | - | k141_149_61 | -
D-galactarte transport via proton symport, reversible (periplasm) | D-Galactarate [periplasm] + H+ [periplasm] → D-Galactarate [cytosol] + H+ [cytosol] | several | - | k141_12_3 | -
D-galactose transport via ABC system (periplasm) | ATP [cytosol] + D-Galactose [periplasm] + H2O [cytosol] → ADP [cytosol] + D-Galactose [cytosol] + H+ [cytosol] + Phosphate [cytosol] | several | 3.6.3.17 | k141_233_11 | -
D-glucose transport via ABC system (periplasm) | ATP [cytosol] + D-Glucose [periplasm] + H2O [cytosol] → ADP [cytosol] + D-Glucose [cytosol] + H+ [cytosol] + Phosphate [cytosol] | several | 3.6.3.17 | k141_203_26 or k141_233_11 | -
D-glucose transport via PEP:Pyr PTS (periplasm) | D-Glucose [periplasm] + Phosphoenolpyruvate [cytosol] → D-Glucose 6-phosphate [cytosol] + Pyruvate [cytosol] | several | - | k141_252_54 | -
D-glucose transport in via proton symport (periplasm) | D-Glucose [periplasm] + H+ [periplasm] → D-Glucose [cytosol] + H+ [cytosol] | several | - | k141_12_47 | -
L-glutamine transport via ABC system (periplasm) | ATP [cytosol] + L-Glutamine [periplasm] + H2O [cytosol] → ADP [cytosol] + L-Glutamine [cytosol] + H+ [cytosol] + Phosphate [cytosol] | several | 3.6.3.21 | k141_202_12 or k141_234_13 | -
4-aminobutyrate/glutamate antiport (periplasm) | 4-Aminobutanoate [cytosol] + L-Glutamate [periplasm] ⇌ 4-Aminobutanoate [periplasm] + L-Glutamate [cytosol] | several | - | k141_202_57 | -
L-glutamate transport via ABC system (periplasm) | ATP [cytosol] + L-Glutamate [periplasm] + H2O [cytosol] → ADP [cytosol] + L-Glutamate [cytosol] + H+ [cytosol] + Phosphate [cytosol] | several | 3.6.3.21 | k141_135_6 or k141_202_12 or k141_68_102 | -
Glycolate transport via proton symport, reversible (periplasm) | Glycolate [periplasm] + H+ [periplasm] → Glycolate [cytosol] + H+ [cytosol] | several | - | k141_101_97 | -
Glycerol transport via channel (periplasm) | Glycerol [cytosol] ⇌ Glycerol [periplasm] | several | - | none (spontaneous) | -
Glutathione export via ABC system (cytoplasm to periplasm) | ATP [cytosol] + Reduced glutathione [cytosol] + H2O [cytosol] → ADP [cytosol] + Reduced glutathione [periplasm] + H+ [cytosol] + Phosphate [cytosol] | several | - | k141_24_61 or k141_280_106 or (k141_24_61 and k141_280_106) or (k141_24_61 and k141_97_22) | -
Guanine transport in via proton symport (periplasm) | Guanine [periplasm] + H+ [periplasm] → Guanine [cytosol] + H+ [cytosol] | several | - | k141_274_69 | -
Guanine transport via diffusion (periplasm) | Guanine [periplasm] ⇌ Guanine [cytosol] | several | - | k141_274_69 | -
H2O transport via diffusion (periplasm) | H2O [periplasm] ⇌ H2O [cytosol] | several | - | none (spontaneous) | -
Hydrogen transport diffusion (periplasm) | Hydrogen [periplasm] ⇌ Hydrogen [cytosol] | several | - | none (spontaneous) | -
Mercury  Hg2  transport via diffusion  periplasm to cytoplasm | Mercury charged 2 [periplasm] → Mercury charged 2 [cytosol] | several | - | - | -
L-histidine transport via ABC system (periplasm) | ATP [cytosol] + H2O [cytosol] + L-Histidine [periplasm] → ADP [cytosol] + H+ [cytosol] + L-Histidine [cytosol] + Phosphate [cytosol] | several | 3.6.3.21 | k141_135_6 or k141_135_8 | -
L-isoleucine transport via ABC system (periplasm) | ATP [cytosol] + H2O [cytosol] + L-Isoleucine [periplasm] → ADP [cytosol] + H+ [cytosol] + L-Isoleucine [cytosol] + Phosphate [cytosol] | several | - | k141_0_19 or k141_135_6 or k141_135_8 or (k141_135_8 and k141_202_134) or (k141_135_8 and k141_68_102) | -
Indole transport via proton symport, irreversible (periplasm) | H+ [periplasm] + Indole [periplasm] → H+ [cytosol] + Indole [cytosol] | several | - | k141_239_15 or (k141_227_11 and k141_239_15) | -
Inosine transport in via proton symport (periplasm) | H+ [periplasm] + Inosine [periplasm] → H+ [cytosol] + Inosine [cytosol] | several | - | k141_203_22 | -
L-alanyl-L-glutamate transport in via proton symport (periplasm) | L-alanine-L-glutamate [periplasm] + H+ [periplasm] → L-alanine-L-glutamate [cytosol] + H+ [cytosol] | several | - | - | -
L-leucine transport via ABC system (periplasm) | ATP [cytosol] + H2O [cytosol] + L-Leucine [periplasm] → ADP [cytosol] + H+ [cytosol] + L-Leucine [cytosol] + Phosphate [cytosol] | several | - | k141_0_19 or k141_135_6 or k141_135_8 or (k141_135_8 and k141_202_134) or (k141_135_8 and k141_68_102) | -
L-Lyxose transport via proton symport (periplasm) | H+ [periplasm] + L-Lyxose [periplasm] → H+ [cytosol] + L-Lyxose [cytosol] | several | - | k141_110_30 | -
L-lactate reversible transport via proton symport (periplasm) | H+ [periplasm] + L-Lactate [periplasm] → H+ [cytosol] + L-Lactate [cytosol] | several | - | k141_101_97 | -
Maltose transport via PEP:Pyr PTS (periplasm) | Maltose [periplasm] + Phosphoenolpyruvate [cytosol] → Maltose 6'-phosphate [cytosol] + Pyruvate [cytosol] | several | - | k141_252_54 | -
Malate transport via proton symport (3 H) (periplasm) | 3 H+ [periplasm] + L-Malate [periplasm] → 3 H+ [cytosol] + L-Malate [cytosol] | several | - | k141_149_61 | -
D-mannose transport via PEP:Pyr PTS (periplasm) | D-Mannose [periplasm] + Phosphoenolpyruvate [cytosol] → D-Mannose 6-phosphate [cytosol] + Pyruvate [cytosol] | several | - | k141_252_54 | -
Cytosine transport in via proton symport  periplasm | 5-Methylcytosine [periplasm] + H+ [periplasm] → 5-Methylcytosine [cytosol] + H+ [cytosol] | several | - | - | -
Melibiose transport in via symport (periplasm) | H+ [periplasm] + Melibiose [periplasm] → H+ [cytosol] + Melibiose [cytosol] | several | - | k141_83_74 | -
Methanol reversible transport via diffusion (periplasm) | Methanol [periplasm] ⇌ Methanol [cytosol] | several | - | none (spontaneous) | -
1-O-methyl-Beta-D-glucuronate transport via proton symport (periplasm) | H+ [periplasm] + 1-O-methyl-Beta-D-glucuronate [periplasm] → H+ [cytosol] + 1-O-methyl-Beta-D-glucuronate [cytosol] | several | - | k141_83_74 | -
L-methionine transport via ABC system (periplasm) | ATP [cytosol] + H2O [cytosol] + L-Methionine [periplasm] → ADP [cytosol] + H+ [cytosol] + L-Methionine [cytosol] + Phosphate [cytosol] | several | - | k141_135_6 or k141_171_22 or k141_234_22 or k141_279_28 or (k141_21_14 and k141_234_22) or (k141_21_14 and k141_279_28) or (k141_21_15 and k141_279_28) | -
Magnesium transport in via proton symport (periplasm) | H+ [periplasm] + Magnesium [periplasm] → H+ [cytosol] + Magnesium [cytosol] | several | - | k141_101_87 | -
Methanesulfonate transport via ABC system (periplasm) | ATP [cytosol] + H2O [cytosol] + Methanesulfonate [periplasm] → ADP [cytosol] + H+ [cytosol] + Methanesulfonate [cytosol] + Phosphate [cytosol] | several | - | k141_149_57 | -
Passive diffusion | M-Xylene [periplasm] ⇌ M-Xylene [cytosol] | several | - | - | -
Nitrogen exchange, diffusion (periplasm) | Nitrogen [periplasm] ⇌ Nitrogen [cytosol] | several | - | - | -
Ammonia transport out via proton antiport | H+ [periplasm] + Ammonium [cytosol] → H+ [cytosol] + Ammonium [periplasm] | several | - | k141_149_17 | -
Nitrate transport via ABC system (periplasm) | ATP [cytosol] + H2O [cytosol] + Nitrate [periplasm] → ADP [cytosol] + H+ [cytosol] + Nitrate [cytosol] + Phosphate [cytosol] | several | 3.6.3.26 | k141_0_40 or k141_206_95 | -
Ornithine transport via ABC system (periplasm) | ATP [cytosol] + H2O [cytosol] + Ornithine [periplasm] → ADP [cytosol] + H+ [cytosol] + Ornithine [cytosol] + Phosphate [cytosol] | several | 3.6.3.21 | k141_203_26 or k141_94_42 | -
Oxalate:Formate antiporter (periplasm) | Formate [cytosol] + Oxalate [periplasm] ⇌ Formate [periplasm] + Oxalate [cytosol] | several | - | - | -